Sphingolipid metabolism in Homo sapiens
Subsystem of simpleRev_recon3 (sysbiolux/ISB705MetabolicNetworkModeling), a genome-scale metabolic model of Homo sapiens. It holds 133 reactions and 127 genes.

1. Lactosylceramide 4-Alpha-Galactosyltransferase (A4GALTc), EC 2.4.1.228
   Galactosyl Glucosyl Ceramide + Uridine-5'-Diphosphate-D-Galactose -> H+ + Trihexosyl Ceramide + Uridine Diphosphate  (cytosol)
   Genes: A4GALT
   Evidence: PMID 10748143
   Note: EC: 2.4.1.228 NJ

2. Arylsulfatase A (ARSA), EC 3.1.6.8
   H2O + Sulfatide Galactocerebroside -> H+ + D-Galactosyl-N-Acylsphingosine + Sulfate  (lysosome)
   Genes: ARSA
   Evidence: PMID 2562955

3. Galactocerebrosidase (GALC), EC 3.2.1.46
   H2O + D-Galactosyl-N-Acylsphingosine -> N-Acylsphingosine + D-Galactose  (lysosome)
   Genes: GALC
   Evidence: PMID 7601472

4. N-Acylsphingosine Amidohydrolase (ASAH1), EC 3.5.1.23
   H2O + N-Acylsphingosine -> R Total + Sphingosine  (lysosome)
   Genes: ASAH1 or ASAH1
   Evidence: PMID 8955159

5. UDP-GlcNac:Betagal Beta-1, 3-N-Acetylglucosaminyltransferase 3, Golgi Apparatus (B3GNT39g)
   Uridine-5'-Diphosphate-D-Galactose + D-Glucosyl-N-Acylsphingosine -> H+ + Galactosyl Glucosyl Ceramide + Uridine Diphosphate  (Golgi apparatus)
   Genes: B3GNT3

6. Lactosylceramide 4-Alpha-Galactosyltransferase (A4GALTg), EC 2.4.1.228
   Galactosyl Glucosyl Ceramide + Uridine-5'-Diphosphate-D-Galactose -> H+ + Trihexosyl Ceramide + Uridine Diphosphate  (Golgi apparatus)
   Genes: A4GALT
   Evidence: PMID 10747952, 10748143
   Note: EC: 2.4.1.228 NJ

7. Beta-1, 3-Galactosyltransferase 3 (B3GALT3g), EC 2.4.1.79
   Trihexosyl Ceramide + Uridine-5'-Diphosphate-N-Acetyl-D-Galactosamine -> H+ + Uridine Diphosphate + Globoside  (Golgi apparatus)
   Genes: B3GALNT1 or B3GALNT1 or B3GALNT1 or B3GALNT1

8. Beta-1, 3-Galactosyltransferase 5 (B3GALT5g), EC 2.4.1.62
   Uridine-5'-Diphosphate-D-Galactose + Globoside -> H+ + Uridine Diphosphate + Galactosylgloboside  (Golgi apparatus)
   Genes: B3GALT5 or B3GALT5 or B3GALT5 or B3GALT5 or B3GALT5

9. UDP-GlcNac:Betagal Beta-1, 3-N-Acetylglucosaminyltransferase 3, Golgi Apparatus (B3GNT34g)
   Uridine-5'-Diphosphate-N-Acetyl-Alpha-D-Glucosamine + Galactosylgloboside -> H+ + Uridine Diphosphate + GlcNac-Gal Globoside  (Golgi apparatus)
   Genes: B3GNT3

10. UDP-GlcNac:Betagal Beta-1, 3-N-Acetylglucosaminyltransferase 3, Golgi Apparatus (B3GNT35g)
   Uridine-5'-Diphosphate-D-Galactose + GlcNac-Gal Globoside -> H+ + Uridine Diphosphate + Gal-GlcNac-Gal Globoside  (Golgi apparatus)
   Genes: B3GNT3

11. Galactoside 2-Alpha-L-Fucosyltransferase 1 (FUT11g), EC 2.4.1.69
   Galactosylgloboside + Guanosine-5'-Diphosphate-L-Fucose -> H+ + GDP + Fucosyl Galactosylgloboside  (Golgi apparatus)
   Genes: FUT1

12. Beta-Galactoside Alpha-2, 3-Sialyltransferase, Golgi Apparatus (SIAT4Bg), EC 2.4.99.4
   Galactosylgloboside + Cytidine-5'-Monophosphate-N-Acetyl-Beta-Neuraminate -> H+ + Cytidine 5'-Monophosphate + Sialyl Galactosylgloboside  (Golgi apparatus)
   Genes: ST3GAL2
   Evidence: PMID 9266697

13. Alpha-N-Acetylgalactosaminide Alpha-2, 6-Sialyltransferase 2 (ST6GALNAC21), EC 2.4.99.7
   Cytidine-5'-Monophosphate-N-Acetyl-Beta-Neuraminate + Sialyl Galactosylgloboside -> H+ + Sialyl-(1,3)-Sialyl-(2,6)-Galactosylgloboside + Cytidine 5'-Monophosphate  (Golgi apparatus)
   Genes: ST6GALNAC2

14. Alpha-N-Acetylgalactosaminide Alpha-2, 6-Sialyltransferase 2 (ST6GALNAC22), EC 2.4.99.7
   Cytidine-5'-Monophosphate-N-Acetyl-Beta-Neuraminate + Sialyl Galactosylgloboside -> H+ + Salyl-(2,3)-Sialyl-(2,6)-Galactosylgloboside + Cytidine 5'-Monophosphate  (Golgi apparatus)
   Genes: ST6GALNAC2

15. Beta-Galactoside Alpha-2, 3-Sialyltransferase (ST8SIA11), EC 2.4.99.8
   Cytidine-5'-Monophosphate-N-Acetyl-Beta-Neuraminate + Sialyl Galactosylgloboside -> H+ + Disialyl-Galactosylgloboside + Cytidine 5'-Monophosphate  (Golgi apparatus)
   Genes: ST8SIA1
   Evidence: PMID 9199191

16. UDP-GlcNac:Betagal Beta-1, 3-N-Acetylglucosaminyltransferase 3, Golgi Apparatus (B3GNT36g)
   N-Acetyl-D-Galactosamine + Globoside -> Beta-GalNac-Globoside + H2O  (Golgi apparatus)
   Genes: B3GNT3

17. Globoside Alpha-1, 3-N-Acetylgalactosaminyltransferase 1 (GBGT1), EC 2.4.1.88
   Uridine-5'-Diphosphate-N-Acetyl-D-Galactosamine + Globoside -> H+ + Uridine Diphosphate + Alpha-GalNac-Globoside  (Golgi apparatus)
   Genes: GBGT1
   Evidence: PMID 10506200

18. UDP-GlcNac:Betagal Beta-1, 3-N-Acetylglucosaminyltransferase 3, Golgi Apparatus (B3GNT31g)
   Uridine-5'-Diphosphate-D-Galactose + Trihexosyl Ceramide -> H+ + Uridine Diphosphate + Gal-Gal-Gal-Glc-Cer  (Golgi apparatus)
   Genes: B3GNT3

19. UDP-GlcNac:Betagal Beta-1, 3-N-Acetylglucosaminyltransferase 3, Golgi Apparatus (B3GNT32g)
   Uridine-5'-Diphosphate-D-Galactose + Gal-Gal-Gal-Glc-Cer -> H+ + Uridine Diphosphate + Gal-Gal-Gal-Gal-Glc-Cer  (Golgi apparatus)
   Genes: B3GNT3

20. UDP-GlcNac:Betagal Beta-1, 3-N-Acetylglucosaminyltransferase 3, Golgi Apparatus (B3GNT33g)
   Uridine-5'-Diphosphate-D-Galactose + Gal-Gal-Gal-Gal-Glc-Cer -> H+ + Uridine Diphosphate + Gal-Gal-Gal-Gal-Gal-Glc-Cer  (Golgi apparatus)
   Genes: B3GNT3

21. Beta-1, 4 N-Acetylgalactosaminyltransferase (GALGT1), EC 2.4.1.92
   Galactosyl Glucosyl Ceramide + Uridine-5'-Diphosphate-N-Acetyl-D-Galactosamine -> H+ + Uridine Diphosphate + Gibberellin A2  (Golgi apparatus)
   Genes: B4GALNT1
   Evidence: PMID 1601877, 8702839

22. Beta-1, 3-Galactosyltransferase 4 (B3GALT41g), EC 2.4.1.62
   Uridine-5'-Diphosphate-D-Galactose + Gibberellin A2 -> H+ + Uridine Diphosphate + Gibberellin A1  (Golgi apparatus)
   Genes: B3GALT4

23. CMP-N-Acetylneuraminate-Beta-Galactosamide-Alpha-2, 3-Sialyltransferase, Golgi Apparatus (ST3GAL21g), EC 1.15.1.1
   Gibberellin A1 + Cytidine-5'-Monophosphate-N-Acetyl-Beta-Neuraminate -> H+ + Cytidine 5'-Monophosphate + Gm1B  (Golgi apparatus)
   Genes: ST3GAL2
   Evidence: PMID 9266697

24. Alpha-N-Acetylgalactosaminide Alpha-2, 6-Sialyltransferase 3 (ST6GALNAC31)
   Cytidine-5'-Monophosphate-N-Acetyl-Beta-Neuraminate + Gm1B -> H+ + Cytidine 5'-Monophosphate + N-Acetylneuraminosyl-D-Galactosyl-N-Acetyl-D-Galactosaminyl-(N-Acetylneuraminosyl)-D-Galactosyl-D-Glucosylceramide Dianion  (Golgi apparatus)
   Genes: ST6GALNAC3 or ST6GALNAC6 or ST6GALNAC5

25. Alpha-N-Acetylgalactosaminide Alpha-2, 6-Sialyltransferase 2 (ST6GALNAC25), EC 2.4.99.7
   Cytidine-5'-Monophosphate-N-Acetyl-Beta-Neuraminate + N-Acetylneuraminosyl-D-Galactosyl-N-Acetyl-D-Galactosaminyl-(N-Acetylneuraminosyl)-D-Galactosyl-D-Glucosylceramide Dianion -> H+ + Cytidine 5'-Monophosphate + Gt1Aalpha  (Golgi apparatus)
   Genes: ST6GALNAC2

26. Alpha-N-Acetylgalactosaminide Alpha-2, 6-Sialyltransferase 2 (ST6GALNAC26), EC 2.4.99.7
   Cytidine-5'-Monophosphate-N-Acetyl-Beta-Neuraminate + Gt1Aalpha -> H+ + Cytidine 5'-Monophosphate + Gq1Balpha  (Golgi apparatus)
   Genes: ST6GALNAC2

27. Beta-Galactoside Alpha-2, 3-Sialyltransferase (ST8SIA53g), EC 2.4.99.8
   Cytidine-5'-Monophosphate-N-Acetyl-Beta-Neuraminate + N-Acetylneuraminosyl-D-Galactosyl-N-Acetyl-D-Galactosaminyl-(N-Acetylneuraminosyl)-D-Galactosyl-D-Glucosylceramide Dianion -> H+ + Cytidine 5'-Monophosphate + Gt1A  (Golgi apparatus)
   Genes: ST8SIA5
   Evidence: PMID 9199191

28. Beta-Galactoside Alpha-2, 3-Sialyltransferase (ST8SIA54g), EC 2.4.99.8
   Cytidine-5'-Monophosphate-N-Acetyl-Beta-Neuraminate + Gm1B -> H+ + Cytidine 5'-Monophosphate + Gd1C  (Golgi apparatus)
   Genes: ST8SIA5
   Evidence: PMID 9199191

29. Alpha-N-Acetylgalactosaminide Alpha-2, 6-Sialyltransferase 2 (ST6GALNAC23), EC 2.4.99.7
   Gibberellin A2 + Cytidine-5'-Monophosphate-N-Acetyl-Beta-Neuraminate -> H+ + Gm2Alpha + Cytidine 5'-Monophosphate  (Golgi apparatus)
   Genes: ST6GALNAC2

30. UDP-GlcNac:Betagal Beta-1, 3-N-Acetylglucosaminyltransferase 3, Golgi Apparatus (B3GNT37g)
   Uridine-5'-Diphosphate-D-Galactose + Gm2Alpha -> H+ + Uridine Diphosphate + Gm1Alpha  (Golgi apparatus)
   Genes: B3GNT3

31. Alpha-N-Acetylgalactosaminide Alpha-2, 6-Sialyltransferase 2 (ST6GALNAC24), EC 2.4.99.7
   Gm1Alpha + Cytidine-5'-Monophosphate-N-Acetyl-Beta-Neuraminate -> H+ + Cytidine 5'-Monophosphate + Gd1Beta  (Golgi apparatus)
   Genes: ST6GALNAC2

32. Lactosylceramide Alpha-2, 3-Sialyltransferase, Golgi Apparatus (SIAT9g), EC 2.4.99.9
   Galactosyl Glucosyl Ceramide + Cytidine-5'-Monophosphate-N-Acetyl-Beta-Neuraminate -> H+ + Cytidine 5'-Monophosphate + Alpha-N-Acetylneuraminosyl-(2->3)-Beta-D-Galactosyl-(1->4)-Beta-D-Glucosylceramide  (Golgi apparatus)
   Genes: ST3GAL5
   Evidence: PMID 9822625

33. Beta-1, 4 N-Acetylgalactosaminyltransferase (GALGT2), EC 2.4.1.92
   Uridine-5'-Diphosphate-N-Acetyl-D-Galactosamine + Alpha-N-Acetylneuraminosyl-(2->3)-Beta-D-Galactosyl-(1->4)-Beta-D-Glucosylceramide -> H+ + Uridine Diphosphate + N-Acetyl-Beta-D-Galactosaminyl-(1->4)-[Alpha-N-Acetylneuraminosyl-(2->3)]-Beta-D-Galactosyl-Beta-D-Glucosyl-(1<->1)-Ceramide Anion  (Golgi apparatus)
   Genes: B4GALNT1
   Evidence: PMID 1601877

34. Beta-1, 3-Galactosyltransferase 4 (B3GALT42g), EC 2.4.1.62
   Uridine-5'-Diphosphate-D-Galactose + N-Acetyl-Beta-D-Galactosaminyl-(1->4)-[Alpha-N-Acetylneuraminosyl-(2->3)]-Beta-D-Galactosyl-Beta-D-Glucosyl-(1<->1)-Ceramide Anion -> H+ + Uridine Diphosphate + Ganglioside Gm1  (Golgi apparatus)
   Genes: B3GALT4

35. CMP-N-Acetylneuraminate-Beta-Galactosamide-Alpha-2, 3-Sialyltransferase, Golgi Apparatus (ST3GAL22g), EC 1.15.1.1
   Ganglioside Gm1 + Cytidine-5'-Monophosphate-N-Acetyl-Beta-Neuraminate -> H+ + Cytidine 5'-Monophosphate + N-Acetylneuraminosyl-D-Galactosyl-N-Acetyl-D-Galactosaminyl-(N-Acetylneuraminosyl)-D-Galactosyl-D-Glucosylceramide Dianion  (Golgi apparatus)
   Genes: ST3GAL2
   Evidence: PMID 9266697

36. Beta-Galactoside Alpha-2, 3-Sialyltransferase (ST8SIA12), EC 2.4.99.8
   Cytidine-5'-Monophosphate-N-Acetyl-Beta-Neuraminate + Alpha-N-Acetylneuraminosyl-(2->3)-Beta-D-Galactosyl-(1->4)-Beta-D-Glucosylceramide -> H+ + Cytidine 5'-Monophosphate + Gd3  (Golgi apparatus)
   Genes: ST8SIA1
   Evidence: PMID 9199191

37. Beta-1, 4 N-Acetylgalactosaminyltransferase (GALGT3), EC 2.4.1.92
   Uridine-5'-Diphosphate-N-Acetyl-D-Galactosamine + Gd3 -> H+ + Uridine Diphosphate + GalNac-Beta1->4(Neuac-Alpha2->8Neuac2->3)Gal-Beta1->4Glc-Beta1->1'Cer  (Golgi apparatus)
   Genes: B4GALNT1
   Evidence: PMID 1601877

38. Beta-1, 3-Galactosyltransferase 4 (B3GALT43g), EC 2.4.1.62
   Uridine-5'-Diphosphate-D-Galactose + GalNac-Beta1->4(Neuac-Alpha2->8Neuac2->3)Gal-Beta1->4Glc-Beta1->1'Cer -> H+ + Uridine Diphosphate + Gd1B  (Golgi apparatus)
   Genes: B3GALT4

39. CMP-N-Acetylneuraminate-Beta-Galactosamide-Alpha-2, 3-Sialyltransferase, Golgi Apparatus (ST3GAL23g), EC 2.4.99.4
   Gd1B + Cytidine-5'-Monophosphate-N-Acetyl-Beta-Neuraminate -> H+ + Cytidine 5'-Monophosphate + Gt1B  (Golgi apparatus)
   Genes: ST3GAL2
   Evidence: PMID 9266697

40. Sialytransferase 7 ( (Alpha-N-Acetylneuraminyl 2, 3-Betagalactosyl-1, 3)-N-Acetyl Galactosaminide Alpha-2, 6-Sialytransferase) F (ST6GALNAC62)
   Cytidine-5'-Monophosphate-N-Acetyl-Beta-Neuraminate + Gt1B -> H+ + Cytidine 5'-Monophosphate + Gq1Balpha  (Golgi apparatus)
   Genes: ST6GALNAC6

41. Beta-Galactoside Alpha-2, 3-Sialyltransferase (ST8SIA52g), EC 2.4.99.8
   Cytidine-5'-Monophosphate-N-Acetyl-Beta-Neuraminate + Gt1B -> H+ + Cytidine 5'-Monophosphate + Gq1B  (Golgi apparatus)
   Genes: ST8SIA5
   Evidence: PMID 9199191

42. Ganglioside O-Acetylation (GAO1g), EC 1.1.1.21
   Acetyl Coenzyme A + Gd3 -> CoA + 9-O-Acetylated Gd3  (Golgi apparatus)
   Genes: SLC33A1
   Note: for humans - seq predicted SLC transporters have been found to have O-acetylation activity on gangliosides NJ

43. Beta-Galactoside Alpha-2, 3-Sialyltransferase (ST8SIA51g), EC 2.4.99.8
   Cytidine-5'-Monophosphate-N-Acetyl-Beta-Neuraminate + Gd3 -> H+ + Cytidine 5'-Monophosphate + Gt3  (Golgi apparatus)
   Genes: ST8SIA5
   Evidence: PMID 9199191

44. Beta-1, 4 N-Acetylgalactosaminyltransferase (GALGT4), EC 2.4.1.92
   Uridine-5'-Diphosphate-N-Acetyl-D-Galactosamine + Gt3 -> H+ + Uridine Diphosphate + Gt2  (Golgi apparatus)
   Genes: B4GALNT1
   Evidence: PMID 1601877

45. Beta-1, 3-Galactosyltransferase 4 (B3GALT44g), EC 2.4.1.62
   Uridine-5'-Diphosphate-D-Galactose + Gt2 -> H+ + Uridine Diphosphate + Gt1C  (Golgi apparatus)
   Genes: B3GALT4

46. Alpha-N-Acetylgalactosaminide Alpha-2, 6-Sialyltransferase 2 (ST6GALNAC27), EC 2.4.99.7
   Gt1C + Cytidine-5'-Monophosphate-N-Acetyl-Beta-Neuraminate -> H+ + Cytidine 5'-Monophosphate + Gq1C  (Golgi apparatus)
   Genes: ST6GALNAC2

47. Alpha-N-Acetylgalactosaminide Alpha-2, 6-Sialyltransferase 2 (ST6GALNAC28), EC 2.4.99.7
   Cytidine-5'-Monophosphate-N-Acetyl-Beta-Neuraminate + Gq1C -> H+ + Cytidine 5'-Monophosphate + Gp1C  (Golgi apparatus)
   Genes: ST6GALNAC2

48. Beta-Galactoside Alpha-2, 3-Sialyltransferase (ST8SIA55g), EC 2.4.99.8
   Cytidine-5'-Monophosphate-N-Acetyl-Beta-Neuraminate + Gq1C -> H+ + Cytidine 5'-Monophosphate + Gp1C Alpha  (Golgi apparatus)
   Genes: ST8SIA5
   Evidence: PMID 9199191

49. Ganglioside O-Acetylation (GAO2g)
   Acetyl Coenzyme A + Gt3 -> CoA + 9-O-Acetylated Gt3  (Golgi apparatus)
   Genes: SLC33A1
   Note: for humans - seq predicted SLC transporters have been found to have O-acetylation activity on gangliosides NJ

50. Galactosylceramide Sulfotransferase (GAL3ST11), EC 2.8.2.11
   3'-Phosphoadenylyl Sulfate + D-Galactosyl-N-Acylsphingosine -> H+ + Adenosine 3,5-Bismonophosphate + Sulfatide Galactocerebroside  (Golgi apparatus)
   Genes: GAL3ST1
   Evidence: PMID 9030544

51. Galactosylceramide Sulfotransferase (GAL3ST12), EC 2.8.2.11
   Digalactosylceramide + 3'-Phosphoadenylyl Sulfate -> H+ + Digalactosylceramidesulfate + Adenosine 3,5-Bismonophosphate  (Golgi apparatus)
   Genes: GAL3ST1
   Evidence: PMID 9030544

52. Ganglioside O-Acetylation (GAO1), EC 2.4.1.41
   Acetyl Coenzyme A + Gd3 -> CoA + 9-O-Acetylated Gd3  (cytosol)
   Genes: SLC33A1
   Note: for humans - seq predicted SLC transporters have been found to have O-acetylation activity on gangliosides NJ

53. Ganglioside O-Acetylation (GAO2)
   Acetyl Coenzyme A + Gt3 -> CoA + 9-O-Acetylated Gt3  (cytosol)
   Genes: SLC33A1
   Note: for humans - seq predicted SLC transporters have been found to have O-acetylation activity on gangliosides NJ

54. Galactosidase, Alpha (GLAl), EC 3.2.1.22
   H2O + Digalactosylceramide -> D-Galactosyl-N-Acylsphingosine + D-Galactose  (lysosome)
   Genes: GLA
   Evidence: PMID 11775551, 11828341, 15003450, 2836863

55. N-Acetylgalactosaminidase, Beta- (NAGAlby), EC 3.2.2.5
   H+ + Beta-GalNac-Globoside + Uridine Diphosphate -> Globoside + Uridine-5'-Diphosphate-N-Acetyl-D-Galactosamine  (lysosome)
   Note: Beta-galactosidase B - no evidence to support this actually happens yet; added by analogy with alpha-galactosidase B (NAGAIy) NJ

56. N-Acetylgalactosaminidase, Alpha- (NAGAly), EC 3.2.1.49
   H+ + Alpha-GalNac-Globoside + Uridine Diphosphate -> Globoside + Uridine-5'-Diphosphate-N-Acetyl-D-Galactosamine  (lysosome)
   Genes: NAGA
   Evidence: PMID 2174888, 2551294
   Note: Alpha-galactosidase B NJ

57. Sphingoid Base-Phosphate Phosphatase (Sphinganine 1-Phosphatase), Endoplasmic Reticulum (SBPP1er), EC 3.1.6.4
   H2O + (2S,3R)-2-Azaniumyl-3-Hydroxyoctadecyl Phosphate -> Orthophosphate + Sphinganine  (endoplasmic reticulum)
   Genes: SGPP1
   Evidence: PMID 12815058

58. Sphingoid Base-Phosphate Phosphatase (Sphinganine 1-Phosphatase), Endoplasmic Reticulum (SBPP3er), EC 3.1.6.4
   H2O + Sphingosine 1-Phosphate -> Orthophosphate + Sphingosine  (endoplasmic reticulum)
   Genes: SGPP1
   Evidence: PMID 12815058

59. Serine C-Palmitoyltransferase (SERPT), EC 2.3.1.50
   H+ + L-Serine + Palmitoyl Coenzyme A (N-C16:0 Coenzyme A) -> CO2 + (2S)-1-Hydroxy-3-Oxooctadecan-2-Aminium + CoA  (cytosol)
   Genes: SPTLC1 and SPTLC2 and SPTLC3

60. 3-Dehydrosphinganine Reductase (3DSPHR), EC 1.1.1.102
   H+ + NADPH + (2S)-1-Hydroxy-3-Oxooctadecan-2-Aminium -> NADP+ + Sphinganine  (cytosol)
   Genes: KDSR

61. Dihydrosphingosine N-Acyltransferase (DSAT), EC 4.1.1.33
   Sphinganine + R Total Coenzyme A -> H+ + CoA + Dihydroceramide  (cytosol)
   Note: CoA transfer not explicitly in rxn (accounted for in Rtotal rxn -> ARTF) NJ

62. Dihydroceramide Desaturase (DHCRD1)
   NADP+ + Dihydroceramide -> H+ + NADPH + N-Acylsphingosine  (cytosol)
   Genes: DEGS1 or DEGS1 or DEGS2
   Evidence: PMID 9188692

63. Ceramide Kinase (CERK), EC 2.7.1.138
   ATP + N-Acylsphingosine -> H+ + ADP + Ceramide 1-Phosphate  (cytosol)
   Genes: CERK or CERK
   Evidence: PMID 11956206

64. Phosphatidate Phosphatase (HMR_0767), EC 3.1.3.4
   H2O + Ceramide 1-Phosphate -> Orthophosphate + N-Acylsphingosine  (cytosol)
   Genes: PLPP1 or LPIN2 or PLPPR2 or PLPPR4 or PLPPR3 or LPIN3 or LPIN1 or PLPP2 or PLPP5 or PLPP3 or PLPP4
   Evidence: PMID 8403799

65. Sphingomyelin Synthase (Homo Sapiens) (SMS), EC 3.2.1.18
   Phosphatidylcholine + N-Acylsphingosine -> Diglyceride + Sphingomyelin  (cytosol)
   Genes: SGMS1
   Evidence: PMID 14685263

66. Sphingomyelin Deacylase (SPHMDAc)
   H2O + Sphingomyelin -> R Total + Sphingosylphosphorylcholine  (cytosol)
   Evidence: PMID 12069827
   Note: limited details on mechanism, localization, etc. See PMID: 12069827 NJ

67. Sphingomyelinase (SMPD4), EC 3.2.1.18
   H2O + Sphingosylphosphorylcholine -> H+ + Choline Phosphate + Sphingosine  (cytosol)
   Genes: SMPD2
   Evidence: PMID 12069827, 9972865
   Note: reaction details not determined - elucidated from PMID: 9972865, 12069827 NJ

68. S-Adenosyl-L-Methionine:Phosphodimethylethanolamine N-Methyltransferase (r0789), EC 2.1.1.103
   S-Adenosyl-L-Methionine + Phosphodimethylethanolamine <-> S-Adenosyl-L-Homocysteine + Choline Phosphate  (cytosol)
   Evidence: PMID 2403362

69. S-Adenosyl-L-Methionine:Methylethanolamine Phosphate N-Methyltransferase (r0788), EC 2.1.1.103
   S-Adenosyl-L-Methionine + N-Methylethanolaminium Phosphate <-> 2 H+ + S-Adenosyl-L-Homocysteine + Phosphodimethylethanolamine  (cytosol)
   Evidence: PMID 2403362

70. Sphingosine Kinase 2 (SPHK21c), EC 2.7.1.91
   ATP + Sphingosine -> H+ + ADP + Sphingosine 1-Phosphate  (cytosol)
   Genes: SPHK2 or SPHK1
   Evidence: PMID 10751414

71. Sphinganine-1-Phosphate Palmitaldehyde-Lyase Sphingolipid Metabolism (r0786), EC 4.1.2.27
   Sphingosine 1-Phosphate -> Ethanolamine Phosphate + Hexadecenal  (cytosol)
   Genes: SGPL1
   Evidence: PMID 11018465, 2061324, 5432798

72. Hexadecanal:NADP+ Delta2-Oxidoreductase (r1457), EC 1.3.1.27
   H+ + NADPH + Hexadecenal -> NADP+ + Hexadecanal  (cytosol)

73. Phosphatidate Phosphatase (HMR_0775), EC 3.1.3.4
   H2O + Sphingosine 1-Phosphate -> Orthophosphate + Sphingosine  (cytosol)
   Genes: PLPP1 or LPIN2 or LPIN1 or LPIN3 or PLPP2 or PLPP3
   Evidence: PMID 9705349

74. Sphingomyelin Phosphodiesterase (HMR_0795), EC 3.1.4.12
   H2O + Sphingomyelin -> H+ + N-Acylsphingosine + Choline Phosphate  (cytosol)
   Genes: SMPD3 or SMPD2 or SMPD4 or SMPD1 or ENPP7
   Evidence: PMID 10823942, 12885774, 37279

75. Ceramide Diffusion (CRMte)
   N-Acylsphingosine [extracellular space] <-> N-Acylsphingosine [cytosol]

76. Sphingosine N-Acyltransferase (HMR_0758), EC 2.3.1.24
   H+ + CoA + N-Acylsphingosine -> Sphingosine + Acyl Coenzyme A-Ld-Sm-Pool  (cytosol)
   Genes: CERS4 or CERS5 or CERS2 or CERS3 or CERS6 or CERS1
   Evidence: PMID 17713573, 1317856, 9655376

77. Sphingosine N-Acyltransferase (HMR_0750), EC 2.3.1.24
   Sphinganine + Acyl Coenzyme A-Ld-Sm-Pool -> H+ + CoA + Dihydroceramide  (cytosol)
   Genes: CERS4 or CERS5 or CERS2 or CERS3 or CERS6 or CERS1
   Evidence: PMID 16793762, 16100120, 18165233, 1317856, 9655376

78. Dihydroceramide Desaturase (DHCRD2)
   Dihydroceramide + FAD -> N-Acylsphingosine + FADH2  (cytosol)
   Genes: DEGS1 or DEGS1 or DEGS2
   Evidence: PMID 9188692

79. Ceramide Glucosyltransferase (HMR_0761), EC 2.4.1.80
   N-Acylsphingosine + Uridine-5'-Diphosphate-Glucose -> H+ + Uridine Diphosphate + D-Glucosyl-N-Acylsphingosine  (cytosol)
   Genes: UGCG
   Evidence: PMID 10856719

80. Glucosylceramidase (GBA), EC 3.2.1.45
   H2O + D-Glucosyl-N-Acylsphingosine -> D-Glucose + N-Acylsphingosine  (cytosol)
   Genes: GBA1 or GBA1 or GBA1 or GBA1 or GBA1
   Evidence: PMID 15982918

81. RE2675 (RE2675C)
   Oxygen + H+ + NADH + Dihydroceramide -> 2 H2O + NAD+ + N-Acylsphingosine  (cytosol)
   Evidence: PMID 10722759, 10880336, 11937514, 8449895

82. Sphingolipid C-4 Hydroxylase (Des2) (DES21)
   Oxygen + H+ + NADPH + Dihydroceramide -> H2O + NADP+ + Phytoceramide  (cytosol)
   Genes: DEGS2

83. Sphingolipid Long Chain Base Kinase (Sphinganine) (SLCBK1), EC 2.7.1.91
   ATP + Sphinganine -> H+ + ADP + (2S,3R)-2-Azaniumyl-3-Hydroxyoctadecyl Phosphate  (cytosol)
   Genes: SPHK2 or SPHK1
   Evidence: PMID 10751414

84. 3-Sn-Phosphatidate Phosphohydrolase Sphingolipid Metabolism (r0787), EC 3.1.3.4
   H2O + (2S,3R)-2-Azaniumyl-3-Hydroxyoctadecyl Phosphate -> Orthophosphate + Sphinganine  (cytosol)
   Genes: PLPP1 or SGPP1 or PLPP2 or PLPP3 or SGPP2
   Evidence: PMID 7575445

85. Ceramidase (HMR_0753), EC 3.5.1.23
   Sphinganine + Fatty-Acid-Ld-Sm-Pool -> H2O + H+ + Dihydroceramide  (cytosol)
   Genes: ACER3 or ASAH1 or ACER1 or ACER2 or ASAH2
   Evidence: PMID 12133002, 4475632, 5810070

86. Sphingosine-1-Phosphate Lyase (SGPL12r), EC 4.1.2.27
   H2O + Sphingosine 1-Phosphate -> H+ + Ethanolamine Phosphate + Hexadecanoate (N-C16:0)  (endoplasmic reticulum)
   Genes: SGPL1
   Evidence: PMID 11018465, 14570870
   Note: SGPL1 gene as per GeneCards states that hexadecanal is produced - the only way to do this and to maintain charge balance would be to have H2 gas as substrate - remarkably implausible. Due to lack of information to indicate otherwise, added water to breakdown components into ethamp and palmitate NJ

87. Sphingomyelin Phosphodiesterase 3, Neutral Membrane (Neutral Sphingomyelinase Ii) (SMPD3l), EC 4.1.2.27
   H2O + Sphingomyelin -> H+ + N-Acylsphingosine + Choline Phosphate  (lysosome)
   Genes: SMPD3 or SMPD3 or SMPD1
   Evidence: PMID 10823942

88. Ceramide Glucosyltransferase (UGCG), EC 2.4.1.80
   N-Acylsphingosine + Uridine-5'-Diphosphate-Glucose -> H+ + D-Glucosyl-N-Acylsphingosine + Uridine Diphosphate  (endoplasmic reticulum)
   Genes: UGCG
   Evidence: PMID 8643456

89. HMR 0765 (HMR_0765), EC 2.4.1.-
   D-Glucosyl-N-Acylsphingosine + Uridine-5'-Diphosphate-D-Galactose -> H+ + Uridine Diphosphate + Galactosyl Glucosyl Ceramide  (endoplasmic reticulum)
   Genes: GLT8D1 or B4GALT7 or PIGV or PIGB or POMGNT1 or B4GALT1 or UGGT2 or GALNTL5 or GALNT7 or B4GALT2 or A4GNT or B4GALT6 or PIGZ or GLT8D2 or B4GALT4 or GCNT7 or STT3A or UGGT1 or B4GALNT3 or PIGM or OGT or GBGT1 or B3GNT7 or B4GALT5 or B4GALT3 or B3GALT2 or B3GALNT2 or POGLUT1 or STT3B or B4GALNT2 or MGAT5B or B3GNT2 or B3GALT1 or FUT9 or POFUT3 or QTGAL or B3GNT4 or B3GNT5 or B3GNT8 or B3GNT3 or FUT7 or B4GALNT4 or B3GALT5 or B3GLCT or ALG1L1P or FUT4 or POFUT4 or B3GNT6 or GLT6D1 or MGAT4D or GCNT2P1 or B3GNT9 or ALG1L2
   Evidence: PMID 10856719

90. Alkaline Ceramidase 1 (Acer1) Or Alkaline Ceramidase 3 (Acer3) (ACER11r)
   H2O + N-Acylsphingosine -> Sphingosine + R Total  (endoplasmic reticulum)
   Genes: ACER1 or ACER3

91. Alkaline Ceramidase 2 (Acer2) Or Alkaline Ceramidase 3 (Acer3) (ACER22g)
   H2O + Dihydroceramide -> R Total + Sphinganine  (Golgi apparatus)
   Genes: ACER2 or ACER3

92. Alkaline Ceramidase 3 (Acer3) Or Alkaline Ceramidase 2 (Acer2) (ACER23g)
   H2O + Phytoceramide -> R Total + Phytosphingosine  (Golgi apparatus)
   Genes: ACER3 or ACER2

93. Alkaline Ceramidase 3 (Acer3) (ACER31r)
   H2O + Phytoceramide -> R Total + Phytosphingosine  (endoplasmic reticulum)
   Genes: ACER3

94. Beta-Galactosidase, Lysosomal (BGAL1l)
   H2O + Ganglioside Gm1 -> D-Galactose + N-Acetyl-Beta-D-Galactosaminyl-(1->4)-[Alpha-N-Acetylneuraminosyl-(2->3)]-Beta-D-Galactosyl-Beta-D-Glucosyl-(1<->1)-Ceramide Anion  (lysosome)
   Genes: (CTSA) and (GLB1) and (GALNS) and (NEU1) and (PSAP) or (CTSA) and (GLB1) and (GALNS) and (NEU1) and (GM2A) or (CTSA) and (GLB1) and (PSAP) or (CTSA) and (GLB1) and (GM2A)

95. Hexosaminidase A, Lysosomal (HEXA1l)
   H2O + N-Acetyl-Beta-D-Galactosaminyl-(1->4)-[Alpha-N-Acetylneuraminosyl-(2->3)]-Beta-D-Galactosyl-Beta-D-Glucosyl-(1<->1)-Ceramide Anion -> N-Acetyl-D-Galactosamine + Alpha-N-Acetylneuraminosyl-(2->3)-Beta-D-Galactosyl-(1->4)-Beta-D-Glucosylceramide  (lysosome)
   Genes: HEXA and HEXB and GM2A

96. Sialidase, Lysosomal (Neu1) (NEU11l)
   H2O + Alpha-N-Acetylneuraminosyl-(2->3)-Beta-D-Galactosyl-(1->4)-Beta-D-Glucosylceramide -> N-Acetylneuraminate + Galactosyl Glucosyl Ceramide  (lysosome)
   Genes: GLB1 and NEU1 and CTSA and GALNS

97. Beta-Galactosidase (GLB1), EC 3.2.1.23
   H2O + Galactosyl Glucosyl Ceramide -> D-Galactose + D-Glucosyl-N-Acylsphingosine  (lysosome)
   Genes: (CTSA and GLB1 and GALNS and NEU1) or (CTSA and GLB1)
   Evidence: PMID 11550799, 1755850, 1794986, 1953646, 2111707, 3143362, 39554, 7213753, 7575473, 8985184, 9020182, 9054950

98. Glucosylceramidase (GBAl), EC 3.2.1.45
   H2O + D-Glucosyl-N-Acylsphingosine -> N-Acylsphingosine + D-Glucose  (lysosome)
   Genes: GBA1 or GBA1 or GBA1 or GBA1 or GBA1
   Evidence: PMID 11933202, 12667141

99. Beta-Galactosidase, Lysosomal (BGAL2l)
   H2O + Gibberellin A1 -> D-Galactose + Gibberellin A2  (lysosome)
   Genes: (CTSA) and (GLB1) and (GALNS) and (NEU1) and (PSAP) or (CTSA) and (GLB1) and (GALNS) and (NEU1) and (GM2A) or (CTSA) and (GLB1) and (PSAP) or (CTSA) and (GLB1) and (GM2A)

100. Hexosaminidase A;Lysosomal Or Hexosaminidase B;Lysosomal (HEXAHBl)
   H2O + Gibberellin A2 -> N-Acetyl-D-Galactosamine + Galactosyl Glucosyl Ceramide  (lysosome)
   Genes: (HEXA and HEXB and GM2A) or (HEXB and GM2A)

101. Beta-Galactosidase, Lysosomal (BGAL3l)
   H2O + Gd1B -> D-Galactose + GalNac-Beta1->4(Neuac-Alpha2->8Neuac2->3)Gal-Beta1->4Glc-Beta1->1'Cer  (lysosome)
   Genes: GLB1

102. Hexosaminidase A, Lysosomal (HEXA2l)
   H2O + GalNac-Beta1->4(Neuac-Alpha2->8Neuac2->3)Gal-Beta1->4Glc-Beta1->1'Cer -> N-Acetyl-D-Galactosamine + Gd3  (lysosome)
   Genes: HEXA and HEXB

103. Alpha-Galactosidase, Lysosomal (GLA2l)
   H2O + Trihexosyl Ceramide -> D-Galactose + Galactosyl Glucosyl Ceramide  (lysosome)
   Genes: GLA and PSAP

104. Sialidase, Cytosol (Neu2) (NEU21)
   H2O + N-Acetylneuraminosyl-D-Galactosyl-N-Acetyl-D-Galactosaminyl-(N-Acetylneuraminosyl)-D-Galactosyl-D-Glucosylceramide Dianion -> N-Acetylneuraminate + Ganglioside Gm1  (cytosol)
   Genes: NEU2

105. Sialidase, Cytosol (Neu2) (NEU24)
   H2O + Ganglioside Gm1 -> N-Acetylneuraminate + Gibberellin A1  (cytosol)
   Genes: NEU2

106. Sialidase, Cytosol (Neu2) (NEU23)
   H2O + Gt1B -> N-Acetylneuraminate + Gd1B  (cytosol)
   Genes: NEU2

107. Sialidase, Cytosol (Neu2) (NEU22)
   H2O + Gd1B -> N-Acetylneuraminate + Ganglioside Gm1  (cytosol)
   Genes: NEU2

108. Sialidase, Cytosol (Neu2) (NEU25)
   H2O + N-Acetyl-Beta-D-Galactosaminyl-(1->4)-[Alpha-N-Acetylneuraminosyl-(2->3)]-Beta-D-Galactosyl-Beta-D-Glucosyl-(1<->1)-Ceramide Anion -> N-Acetylneuraminate + Gibberellin A2  (cytosol)
   Genes: NEU2

109. Sialidase, Plasma Membrane (Neu3) (NEU310e)
   H2O + Gd1C -> N-Acetylneuraminate + Gm1B  (extracellular space)

110. Sialidase, Plasma Membrane (Neu3) (NEU39e)
   H2O + Gm1B -> N-Acetylneuraminate + Gibberellin A1  (extracellular space)
   Genes: NEU3

111. Sialidase, Plasma Membrane (Neu3) (NEU32e)
   H2O + N-Acetylneuraminosyl-D-Galactosyl-N-Acetyl-D-Galactosaminyl-(N-Acetylneuraminosyl)-D-Galactosyl-D-Glucosylceramide Dianion -> N-Acetylneuraminate + Ganglioside Gm1  (extracellular space)
   Genes: NEU3

112. Sialidase, Plasma Membrane (Neu3) (NEU36e)
   H2O + Gq1B -> N-Acetylneuraminate + Gt1B  (extracellular space)
   Genes: NEU3

113. Sialidase, Plasma Membrane (Neu3) (NEU34e)
   H2O + Gt1B -> N-Acetylneuraminate + Gd1B  (extracellular space)
   Genes: NEU3

114. Sialidase, Plasma Membrane (Neu3) (NEU33e)
   H2O + Gd1B -> N-Acetylneuraminate + Ganglioside Gm1  (extracellular space)
   Genes: NEU3

115. Sialidase, Plasma Membrane (Neu3) (NEU37e)
   H2O + GalNac-Beta1->4(Neuac-Alpha2->8Neuac2->3)Gal-Beta1->4Glc-Beta1->1'Cer -> N-Acetylneuraminate + N-Acetyl-Beta-D-Galactosaminyl-(1->4)-[Alpha-N-Acetylneuraminosyl-(2->3)]-Beta-D-Galactosyl-Beta-D-Glucosyl-(1<->1)-Ceramide Anion  (extracellular space)
   Genes: NEU3

116. Hexosaminidase A, Plasma Membrane (HEXA3e)
   H2O + N-Acetyl-Beta-D-Galactosaminyl-(1->4)-[Alpha-N-Acetylneuraminosyl-(2->3)]-Beta-D-Galactosyl-Beta-D-Glucosyl-(1<->1)-Ceramide Anion -> N-Acetyl-D-Galactosamine + Alpha-N-Acetylneuraminosyl-(2->3)-Beta-D-Galactosyl-(1->4)-Beta-D-Glucosylceramide  (extracellular space)
   Genes: HEXA and HEXB and GM2A

117. Sialidase, Plasma Membrane (Neu3) (NEU31e)
   H2O + Alpha-N-Acetylneuraminosyl-(2->3)-Beta-D-Galactosyl-(1->4)-Beta-D-Glucosylceramide -> N-Acetylneuraminate + Galactosyl Glucosyl Ceramide  (extracellular space)
   Genes: NEU3

118. Beta-Galactosidase, Plasma Membrane (BGAL1e)
   H2O + Galactosyl Glucosyl Ceramide -> D-Galactose + D-Glucosyl-N-Acylsphingosine  (extracellular space)
   Genes: GLB1

119. Beta-Glucosidase, Plasma Membrane (Gba2) (GBA2e)
   H2O + D-Glucosyl-N-Acylsphingosine -> D-Glucose + N-Acylsphingosine  (extracellular space)
   Genes: GBA2

120. Sphingomyelin Synthase 2 (SMS21e)
   Phosphatidylcholine + N-Acylsphingosine -> Diglyceride + Sphingomyelin  (extracellular space)
   Genes: SGMS2

121. Alpha-N-Acetylneuraminate Alpha-2, 8-Sialyltransferase (ST8SIA13e)
   Alpha-N-Acetylneuraminosyl-(2->3)-Beta-D-Galactosyl-(1->4)-Beta-D-Glucosylceramide + Cytidine-5'-Monophosphate-N-Acetyl-Beta-Neuraminate -> H+ + Cytidine 5'-Monophosphate + Gd3  (extracellular space)
   Genes: ST8SIA4

122. Sialidase, Plasma Membrane (Neu3) (NEU35e)
   H2O + Gd3 -> N-Acetylneuraminate + Alpha-N-Acetylneuraminosyl-(2->3)-Beta-D-Galactosyl-(1->4)-Beta-D-Glucosylceramide  (extracellular space)
   Genes: NEU3

123. Sialidase, Nucleus (Neu3 Or Neu1) (NEU38n)
   H2O + N-Acetylneuraminosyl-D-Galactosyl-N-Acetyl-D-Galactosaminyl-(N-Acetylneuraminosyl)-D-Galactosyl-D-Glucosylceramide Dianion -> N-Acetylneuraminate + Ganglioside Gm1  (nucleus)
   Genes: NEU3 or NEU1

124. Sphingosine Kinase 1 (SPHK11)
   ATP + Phytosphingosine -> H+ + ADP + Phytosphingosine-1-Phosphate  (cytosol)
   Genes: SPHK1

125. Sphingosine-1-Phosphate Lyase 1 (Phytosphingosine-1-Phosphate, Cytosol) (PHSGPL11c)
   Phytosphingosine-1-Phosphate -> Ethanolamine Phosphate + 2-Hydroxyhexadecanal  (cytosol)

126. Sphingosine Kinase 2 (SPHK21n)
   ATP + Sphingosine -> H+ + ADP + Sphingosine 1-Phosphate  (nucleus)
   Genes: SPHK2

127. Sphingosine Kinase 2 (SPHK22n)
   ATP + Sphinganine -> H+ + ADP + (2S,3R)-2-Azaniumyl-3-Hydroxyoctadecyl Phosphate  (nucleus)
   Genes: SPHK2

128. Ceramide Cholinephosphotransferase (HMR_0763), EC 2.7.8.3
   N-Acylsphingosine + Cytidine-5'-Diphosphatecholine -> H+ + Cytidine 5'-Monophosphate + Sphingomyelin  (endoplasmic reticulum)
   Evidence: PMID 10856719, 13610834

129. Phosphatidate Phosphatase (HMR_0783), EC 3.1.3.4
   H2O + Sphingosine 1-Phosphate -> Orthophosphate + Sphingosine  (extracellular space)
   Genes: PLPP1
   Evidence: PMID 9705349

130. Sphingomyelin Phosphodiesterase 3, Neutral Membrane (Neutral Sphingomyelinase Ii) (SMPD3g), EC 4.1.2.27
   H2O + Sphingomyelin -> H+ + N-Acylsphingosine + Choline Phosphate  (Golgi apparatus)
   Genes: SMPD3 or SMPD3 or ENPP7 or SMPD4

131. Sphingomyelin Synthase 1 Or Sphingomyelin Synthase 2 (SMS1S2)
   N-Acylsphingosine + Phosphatidylcholine -> Sphingomyelin + Diglyceride  (Golgi apparatus)
   Genes: SGMS2 or SGMS1

132. Sphingomyelin Synthase (SMSn)
   N-Acylsphingosine + Phosphatidylcholine -> Diglyceride + Sphingomyelin  (nucleus)

133. Neutral Sphingomyelinase (SPMD3n)
   H2O + Sphingomyelin -> H+ + N-Acylsphingosine + Choline Phosphate  (nucleus)
   Genes: SMPD3